# Bacterial chemotaxis - Pseudoalteromonas sp. SD03
KEGG pathway pssd02030
Organism: Pseudoalteromonas sp. SD03 (Prokaryotes > Bacteria > other Gammaproteobacteria > Pseudoalteromonas)
Derived from the reference map by orthology, which does not show that the pathway is active here.
Only part of this genome's gene assignments is listed here.
Class: Cellular Processes > Cell motility

## Genes
* fliM (ABZP26_11910): flagellar motor switch protein FliM [K02416]
